Pathway: Vancomycin resistance - Chryseobacterium sp. T16E-39
KEGG pathway chry01502
Organism: Chryseobacterium sp. T16E-39 (Prokaryotes > Bacteria > Bacteroidota > Chryseobacterium)
Projected from a reference pathway through KEGG orthologs, so not all of it need apply to this organism.
Class: Human Diseases > Drug resistance: antimicrobial

Vancomycin (VCM) is a glycopeptide antibiotic agent that inhibits the synthesis of peptidolgycan in the production of bacterial cell walls. It is active in most Gram-positive bacteria and acts by binding to the D-Ala-D-Ala C-terminus of pentapeptide, thus blocking the addition of subunits to the peptidoglycan backbone. The resistance to VCM was first described among enterococci in the late 1980s in Europe. Subsequently, vancomycin-resistant enteococci (VRE) have been observed in many countries. The genes encoding resistance are carried on plasmids that can tranfer themselves from cell to cell and on tranponsons that can jump from plamids to the chromosome. Up to now, at least six resistance operon types are characterized, namely VanA, VanB, VanC, VanD, VanE and VanG. The VanA and VanB operons are detected on plasmids or in the chromosome, whereas the rest are found in the chromosome. In addition, Streptomyces, which is non-pathogenic, non-glycopeptide-producing actinomycete, also shows high-level resistance to VCM. In Streptomyces, novel genes (vanK and vanJ) are characterized with no counterparts found in the resistance clusters of pathogenic bacteria. The expression of vancomycin resistance pathway is induced by the VanS-VanR two component system, and D-Ala-D-Lac or D-Ala-D-Ser dipsipeptides are formed in place of D-Ala-D-Ala dipeptide. Thus, VCM cannot bind to pentadepsipeptide[D-Lac] or pentadepsipeptide[D-Ser]. The D-Ala-D-Lac variation shows high levels of resistance to VCM, especially in VanA type, wheras the D-Ala-D-Ser variation shows low levels of resistance. The modified pepidoglycan can interact with cross-linking enzymes (PBPs), thus cell wall is successfully formed.

Genes:
- CEY12_17920: D-alanine--D-alanine ligase A [K01921; EC 6.3.2.4]
- CEY12_14540: bifunctional UDP-N-acetylmuramoyl-tripeptide:D-alanyl-D-alanine ligase/alanine racemase [K01798; EC 5.1.1.1, 6.3.2.10]
- CEY12_08225: UDP-N-acetylmuramoyl-tripeptide--D-alanyl-D-alanine ligase [K01929; EC 6.3.2.10]
- CEY12_14010: phospho-N-acetylmuramoyl-pentapeptide-transferase [K01000; EC 2.7.8.13]
- murG (CEY12_14025): undecaprenyldiphospho-muramoylpentapeptide beta-N-acetylglucosaminyltransferase [K02563; EC 2.4.1.227]
